Pathway: Metabolic pathways - Berryella wangjianweii (part 3 of 4)
KEGG pathway bwa01100
Organism: Berryella wangjianweii (Prokaryotes > Bacteria > Actinomycetota > Berryella)
Derived from the reference map by orthology, which does not show that the pathway is active here.

Cysteine biosynthesis, methionine => cysteine (module M00609, partly present)
5) L-Homocysteine <=> L-Cystathionine. Reaction R10305. No gene is listed for this step.
6) L-Cystathionine <=> L-Cysteine. Reaction R01001. No gene is listed for this step.

Thiamine biosynthesis, archaea, AIR (+ NAD+) => TMP/TPP (module M00896, partly present)
1) Glycine + NAD+ <=> ADP-5-ethyl-4-methylthiazole-2-carboxylate. Reaction R12026. No gene is listed for this step.
2) ADP-5-ethyl-4-methylthiazole-2-carboxylate <=> 2-(2-Carboxy-4-methylthiazol-5-yl)ethyl phosphate. Reaction R10711. No gene is listed for this step.
3) New starting compound: Aminoimidazole ribotide <=> 4-Amino-2-methyl-5-(phosphooxymethyl)pyrimidine. Aminoimidazole ribotide + S-Adenosyl-L-methionine <=> 4-Amino-2-methyl-5-(phosphooxymethyl)pyrimidine + 5'-Deoxyadenosine + L-Methionine + Formate + CO (R03472, EC 4.1.99.17). Catalysed by phosphomethylpyrimidine synthase: thiC (HLV38_07370).
4) 4-Amino-2-methyl-5-(phosphooxymethyl)pyrimidine <=> 4-Amino-5-hydroxymethyl-2-methylpyrimidine diphosphate. Reaction R04509 (thiD), as in step 3 of module M00899.
5) 4-Amino-5-hydroxymethyl-2-methylpyrimidine diphosphate + 2-(2-Carboxy-4-methylthiazol-5-yl)ethyl phosphate <=> Thiamin monophosphate. 4-Amino-5-hydroxymethyl-2-methylpyrimidine diphosphate + 2-(2-Carboxy-4-methylthiazol-5-yl)ethyl phosphate <=> Thiamin monophosphate + Diphosphate + CO2 (R10712, EC 2.5.1.3). Catalysed by thiamine-phosphate pyrophosphorylase: HLV38_01400.
6) Thiamin monophosphate <=> Thiamin diphosphate. Reaction R00617. No gene is listed for this step.

Further reactions
* Palmitoyl-CoA <=> trans-Hexadec-2-enoyl-CoA. Palmitoyl-CoA + FAD <=> trans-Hexadec-2-enoyl-CoA + FADH2 (R01279, EC 1.3.8.7). Catalysed by acyl-CoA dehydrogenase: HLV38_02590.
* Tetradecanoyl-CoA <=> trans-Tetradec-2-enoyl-CoA. Tetradecanoyl-CoA + FAD <=> trans-Tetradec-2-enoyl-CoA + FADH2 (R03990, EC 1.3.8.7). Catalysed by acyl-CoA dehydrogenase: HLV38_02590.
* Lauroyl-CoA <=> 2-trans-Dodecenoyl-CoA. Lauroyl-CoA + FAD <=> 2-trans-Dodecenoyl-CoA + FADH2 (R03857, EC 1.3.8.7). Catalysed by acyl-CoA dehydrogenase: HLV38_02590.
* Decanoyl-CoA <=> trans-Dec-2-enoyl-CoA. Decanoyl-CoA + FAD <=> trans-Dec-2-enoyl-CoA + FADH2 (R04754, EC 1.3.8.7). Catalysed by acyl-CoA dehydrogenase: HLV38_02590.
* Octanoyl-CoA <=> trans-Oct-2-enoyl-CoA. Octanoyl-CoA + FAD <=> trans-Oct-2-enoyl-CoA + FADH2 (R03777, EC 1.3.8.7). Catalysed by acyl-CoA dehydrogenase: HLV38_02590.
* Hexanoyl-CoA <=> trans-Hex-2-enoyl-CoA. Hexanoyl-CoA + FAD <=> trans-Hex-2-enoyl-CoA + FADH2 (R04751, EC 1.3.8.7). Catalysed by acyl-CoA dehydrogenase: HLV38_02590.
* Butanoyl-CoA <=> Crotonoyl-CoA. Butanoyl-CoA + FAD <=> FADH2 + Crotonoyl-CoA (R01175, EC 1.3.8.7). Catalysed by acyl-CoA dehydrogenase: HLV38_02590.
* Acetyl-CoA <=> Malonyl-CoA. ATP + Acetyl-CoA + HCO3- <=> ADP + Orthophosphate + Malonyl-CoA (R00742, EC 6.4.1.2). Catalysed by acetyl-CoA carboxylase, biotin carboxylase subunit: accC (HLV38_05835), accC (HLV38_06685); acetyl-CoA carboxylase biotin carboxyl carrier protein: accB (HLV38_06690).
* Fumarate <=> (S)-Malate. (S)-Malate <=> Fumarate + H2O (R01082, EC 4.2.1.2). Catalysed by fumarate hydratase subunit alpha: HLV38_03045; fumarate hydratase subunit beta: HLV38_03040.
* Acetyl-CoA <=> Pyruvate. 2 Reduced ferredoxin + Acetyl-CoA + CO2 + 2 H+ <=> 2 Oxidized ferredoxin + Pyruvate + CoA (R01196, EC 1.2.7.1). Catalysed by pyruvate-ferredoxin/flavodoxin oxidoreductase: nifJ (HLV38_07140).
* Acetyl-CoA <=> Pyruvate. Pyruvate + CoA + Oxidized flavodoxin <=> Acetyl-CoA + CO2 + Reduced flavodoxin (R10866, EC 1.2.8.1). Catalysed by pyruvate-ferredoxin/flavodoxin oxidoreductase: nifJ.
* Pyruvate <=> Phosphoenolpyruvate. ATP + Pyruvate + Orthophosphate <=> AMP + Phosphoenolpyruvate + Diphosphate (R00206, EC 2.7.9.1). Catalysed by pyruvate, orthophosphate dikinase: HLV38_00730.
* 2-Oxoglutarate <=> L-Glutamate. L-Glutamate + NADP+ + H2O <=> 2-Oxoglutarate + Ammonia + NADPH + H+ (R00248, EC 1.4.1.4). Catalysed by glutamate dehydrogenase (NADP+): gdhA (HLV38_03310).
* 5'-Methylthioadenosine <=> 5-Methylthio-D-ribose. 5'-Methylthioadenosine + H2O <=> Adenine + 5-Methylthio-D-ribose (R01401, EC 3.2.2.9). Catalysed by adenosylhomocysteine nucleosidase: HLV38_01190.
* 5'-Methylthioadenosine <=> S-Methyl-5-thio-D-ribose 1-phosphate. 5'-Methylthioadenosine + Orthophosphate <=> Adenine + S-Methyl-5-thio-D-ribose 1-phosphate (R01402, EC 2.4.2.28). Catalysed by purine-nucleoside/S-methyl-5'-thioadenosine phosphorylase / adenosine deaminase: HLV38_07325.
* 1,4-Dihydroxy-2-naphthoyl-CoA <=> 1,4-Dihydroxy-2-naphthoate. 1,4-Dihydroxy-2-naphthoyl-CoA + H2O <=> 1,4-Dihydroxy-2-naphthoate + CoA (R07262, EC 3.1.2.28). Catalysed by 1,4-dihydroxy-2-naphthoyl-CoA hydrolase: HLV38_06815.
* L-2-Aminoadipate <=> 2-Oxoadipate. L-2-Aminoadipate + 2-Oxoglutarate <=> 2-Oxoadipate + L-Glutamate (R01939, EC 2.6.1.39). Catalysed by 2-aminoadipate transaminase: HLV38_04535.
* alpha-D-Glucose 6-phosphate <=> beta-D-Glucose 6-phosphate (R02739, EC 5.3.1.9). Catalysed by glucose-6-phosphate isomerase: HLV38_04470.
* 2-Phosphoglycolate <=> Glycolate. 2-Phosphoglycolate + H2O <=> Glycolate + Orthophosphate (R01334, EC 3.1.3.18). Catalysed by phosphoglycolate phosphatase: HLV38_05475.
* Glyoxylate + L-Glutamate <=> 2-Oxoglutarate + Glycine. Glycine + 2-Oxoglutarate <=> Glyoxylate + L-Glutamate (R00372, EC 2.6.1.-). Catalysed by 2-aminoadipate transaminase: HLV38_04535.
* Glyoxylate <=> Glycine. L-Alanine + Glyoxylate <=> Pyruvate + Glycine (R00369, EC 2.6.1.-). Catalysed by 2-aminoadipate transaminase: HLV38_04535.
* Guanosine <=> alpha-D-Ribose 1-phosphate. Guanosine + Orthophosphate <=> Guanine + alpha-D-Ribose 1-phosphate (R02147, EC 2.4.2.1). Catalysed by purine-nucleoside/S-methyl-5'-thioadenosine phosphorylase / adenosine deaminase: HLV38_07325.
* Riboflavin <=> FMN. ATP + Riboflavin <=> ADP + FMN (R00549, EC 2.7.1.26). Catalysed by riboflavin kinase / FMN adenylyltransferase: ribF (HLV38_01975).
* FMN <=> FAD. ATP + FMN <=> Diphosphate + FAD (R00161, EC 2.7.7.2). Catalysed by riboflavin kinase / FMN adenylyltransferase: ribF.
* Adenylyl-[sulfur-carrier protein] <=> Thiocarboxy-[sulfur-carrier protein]. [Enzyme]-S-sulfanylcysteine + Adenylyl-[sulfur-carrier protein] + Reduced acceptor <=> AMP + Thiocarboxy-[sulfur-carrier protein] + [Enzyme]-cysteine + Acceptor (R07461, EC 2.8.1.4). Catalysed by tRNA uracil 4-sulfurtransferase: thiI (HLV38_01845).
* 1,4-Dihydroxy-2-naphthoate + all-trans-Polyprenyl diphosphate <=> Demethylmenaquinol. all-trans-Polyprenyl diphosphate + 1,4-Dihydroxy-2-naphthoate <=> Demethylmenaquinol + Diphosphate + CO2 (R10757, EC 2.5.1.74). Catalysed by 1,4-dihydroxy-2-naphthoate polyprenyltransferase: HLV38_01625.
* Demethylmenaquinol <=> Menaquinol. Demethylmenaquinol + S-Adenosyl-L-methionine <=> Menaquinol + S-Adenosyl-L-homocysteine (R09736, EC 2.1.1.163). Catalysed by demethylmenaquinone methyltransferase / 2-methoxy-6-polyprenyl-1,4-benzoquinol methylase: HLV38_03200.
* 2-Methoxy-6-all-trans-polyprenyl-1,4-benzoquinol <=> 5-Methoxy-2-methyl-3-(all-trans-polyprenyl)benzene-1,4-diol. S-Adenosyl-L-methionine + 2-Methoxy-6-all-trans-polyprenyl-1,4-benzoquinol <=> S-Adenosyl-L-homocysteine + 5-Methoxy-2-methyl-3-(all-trans-polyprenyl)benzene-1,4-diol (R09737, EC 2.1.1.201). Catalysed by demethylmenaquinone methyltransferase / 2-methoxy-6-polyprenyl-1,4-benzoquinol methylase: HLV38_03200.
* Phenylacetic acid <=> Phenylacetyl-CoA. ATP + Phenylacetic acid + CoA <=> AMP + Diphosphate + Phenylacetyl-CoA (R02539, EC 6.2.1.30). Catalysed by phenylacetate-CoA ligase: HLV38_01590, HLV38_05155.
* Coproporphyrin III <=> Fe-coproporphyrin III. Fe-coproporphyrin III + 2 H+ <=> Coproporphyrin III + Fe2+ (R11329, EC 4.99.1.9). Catalysed by protoporphyrin/coproporphyrin ferrochelatase: hemH.
* Nicotinate D-ribonucleotide <=> Deamino-NAD+. ATP + Nicotinate D-ribonucleotide <=> Diphosphate + Deamino-NAD+ (R03005, EC 2.7.7.18). Catalysed by nicotinate-nucleotide adenylyltransferase: nadD (HLV38_00135).
* (Z)-But-2-ene-1,2,3-tricarboxylate <=> (2S,3R)-3-Hydroxybutane-1,2,3-tricarboxylate. (2S,3R)-3-Hydroxybutane-1,2,3-tricarboxylate <=> (Z)-But-2-ene-1,2,3-tricarboxylate + H2O (R04425, EC 4.2.1.99). Catalysed by aconitate hydratase A / 2-methylisocitrate dehydratase: acnA.
* L-Leucine <=> 4-Methyl-2-oxopentanoate. L-Leucine + 2-Oxoglutarate <=> 4-Methyl-2-oxopentanoate + L-Glutamate (R01090, EC 2.6.1.42). Catalysed by branched-chain amino acid aminotransferase: HLV38_05720.
* 3-Methylbutanoyl-CoA <=> 3-Methylcrotonyl-CoA. 3-Methylbutanoyl-CoA + FAD <=> 3-Methylcrotonyl-CoA + FADH2 (R04095, EC 1.3.8.7). Catalysed by acyl-CoA dehydrogenase: HLV38_02590.
* Oxaloacetate <=> L-Aspartate. L-Aspartate + 2-Oxoglutarate <=> Oxaloacetate + L-Glutamate (R00355, EC 2.6.1.1). Catalysed by aspartate aminotransferase: HLV38_06825.
* Anthraniloyl-CoA <=> 2-Methylquinolin-4-ol. Anthraniloyl-CoA + 2 Malonyl-CoA <=> 2-Methylquinolin-4-ol + 3 CO2 + 3 CoA (R12049, EC 2.3.1.-). Catalysed by acyl carrier protein: HLV38_01155.
* Nitrogen <=> Ammonia. 16 ATP + Nitrogen + 8 Reduced ferredoxin + 8 H+ + 16 H2O <=> 16 Orthophosphate + 16 ADP + 8 Oxidized ferredoxin + 2 Ammonia + Hydrogen (R05185, EC 1.18.6.1). Catalysed by nitrogenase iron protein NifH: HLV38_02205.
* CO2 <=> Formate. CO2 + Hydrogen <=> Formate (R12754, EC 1.17.98.5). Catalysed by formate dehydrogenase (hydrogenase) / hydrogen-dependent carbon dioxide reductase: fdhF (HLV38_04225), fdhF (HLV38_04235).
* 5,10-Methylenetetrahydrofolate <=> 5-Methyltetrahydrofolate. 5-Methyltetrahydrofolate + NAD+ <=> 5,10-Methylenetetrahydrofolate + NADH + H+ (R07168, EC 1.5.1.54). Catalysed by methylenetetrahydrofolate reductase (NADH): HLV38_02390.
* Adenosine <=> Inosine. Adenosine + H2O <=> Inosine + Ammonia (R01560, EC 3.5.4.4). Catalysed by purine-nucleoside/S-methyl-5'-thioadenosine phosphorylase / adenosine deaminase: HLV38_07325.
* Inosine <=> Hypoxanthine. Inosine + Orthophosphate <=> Hypoxanthine + alpha-D-Ribose 1-phosphate (R01863, EC 2.4.2.1). Catalysed by purine-nucleoside/S-methyl-5'-thioadenosine phosphorylase / adenosine deaminase: HLV38_07325.
* Thiamin monophosphate <=> Thiamine. Thiamin monophosphate + H2O <=> Thiamine + Orthophosphate (R02135, EC 3.1.3.100). Catalysed by ribosome biogenesis GTPase / thiamine phosphate phosphatase: rsgA (HLV38_04630).
* Thiamine <=> Thiamin diphosphate. ATP + Thiamine <=> AMP + Thiamin diphosphate (R00619, EC 2.7.6.2). Catalysed by thiamine pyrophosphokinase: HLV38_07365.
* 2-trans,6-trans-Farnesal <=> Farnesoic acid. 2-trans,6-trans-Farnesal + NAD+ + H2O <=> Farnesoic acid + NADH + H+ (R08146, EC 1.2.1.3). Catalysed by aldehyde dehydrogenase (NAD+): HLV38_02420.
* L-Threonine <=> 2-Oxobutanoate. L-Threonine <=> 2-Oxobutanoate + Ammonia (R00996, EC 4.3.1.19). Catalysed by threonine dehydratase: HLV38_01365.
* 7,8-Dihydroneopterin 3'-triphosphate <=> 6-Pyruvoyltetrahydropterin. 7,8-Dihydroneopterin 3'-triphosphate <=> 6-Pyruvoyltetrahydropterin + Triphosphate (R04286, EC 4.2.3.12). Catalysed by 6-pyruvoyltetrahydropterin/6-carboxytetrahydropterin synthase: HLV38_01180.
* Ammonia <=> L-Glutamine. ATP + L-Glutamate + Ammonia <=> ADP + Orthophosphate + L-Glutamine (R00253, EC 6.3.1.2). Catalysed by glutamine synthetase: HLV38_00095, HLV38_01275.
* L-Tyrosine <=> 3-(4-Hydroxyphenyl)pyruvate. L-Tyrosine + 2-Oxoglutarate <=> 3-(4-Hydroxyphenyl)pyruvate + L-Glutamate (R00734, EC 2.6.1.1). Catalysed by aspartate aminotransferase: HLV38_06825.
* O-Phospho-L-homoserine <=> L-Threonine. O-Phospho-L-homoserine + H2O <=> L-Threonine + Orthophosphate (R01466, EC 4.2.3.1). Catalysed by threonine synthase: HLV38_03890.
* Nitrate <=> Nitrite. Nitrite + Acceptor + H2O <=> Nitrate + Reduced acceptor (R00798, EC 1.7.99.-). Catalysed by nitrate reductase (cytochrome): HLV38_02245.
* Nitrate <=> Nitrite. 2 Ferrocytochrome + Nitrate <=> 2 Ferricytochrome + Nitrite + H2O (R03071, EC 1.9.6.1). Catalysed by nitrate reductase (cytochrome): HLV38_02245.
* GTP <=> (8S)-3',8-Cyclo-7,8-dihydroguanosine 5'-triphosphate. GTP + S-Adenosyl-L-methionine + Reduced acceptor <=> (8S)-3',8-Cyclo-7,8-dihydroguanosine 5'-triphosphate + 5'-Deoxyadenosine + L-Methionine + Acceptor (R09394, EC 4.1.99.22). Catalysed by GTP 3',8-cyclase: moaA (HLV38_06160).
* (8S)-3',8-Cyclo-7,8-dihydroguanosine 5'-triphosphate <=> Precursor Z. (8S)-3',8-Cyclo-7,8-dihydroguanosine 5'-triphosphate + H2O <=> Precursor Z + Diphosphate (R11372, EC 4.6.1.17). Catalysed by cyclic pyranopterin monophosphate synthase: moaC (HLV38_06165).
* Adenylated molybdopterin <=> Molybdoenzyme molybdenum cofactor. Adenylated molybdopterin + Molybdate <=> Molybdoenzyme molybdenum cofactor + AMP + H2O (R09735, EC 2.10.1.1). Catalysed by molybdopterin molybdotransferase: HLV38_02190, HLV38_06615.
* L-Serine <=> Pyruvate. L-Serine <=> Pyruvate + Ammonia (R00220, EC 4.3.1.17, 4.3.1.19). Catalysed by L-serine dehydratase: sdaAA (HLV38_01040); threonine dehydratase: HLV38_01365.
* 3-Aminopropanal <=> beta-Alanine. 3-Aminopropanal + NAD+ + H2O <=> beta-Alanine + NADH + H+ (R00904, EC 1.2.1.3). Catalysed by aldehyde dehydrogenase (NAD+): HLV38_02420.
* L-Glutamate + L-Cysteine <=> gamma-L-Glutamyl-L-cysteine. ATP + L-Glutamate + L-Cysteine <=> ADP + Orthophosphate + gamma-L-Glutamyl-L-cysteine (R00894, EC 6.3.2.2). Catalysed by glutamate---cysteine ligase: HLV38_05675.
* S-Adenosyl-L-methionine <=> S-Adenosyl-L-homocysteine. S-Adenosyl-L-methionine + DNA cytosine <=> S-Adenosyl-L-homocysteine + 5-Methylcytosine in DNA (R04858, EC 2.1.1.37). Catalysed by DNA (cytosine-5)-methyltransferase 1: HLV38_01170, dcm (HLV38_03815), dcm (HLV38_04675).
* N4-Acetylaminobutanal <=> 4-Acetamidobutanoate. N4-Acetylaminobutanal + NAD+ + H2O <=> 4-Acetamidobutanoate + NADH + H+ (R05050, EC 1.2.1.3). Catalysed by aldehyde dehydrogenase (NAD+): HLV38_02420.
* 1-Acyl-sn-glycerol 3-phosphate <=> Phosphatidate. Phosphatidate + CoA <=> 1-Acyl-sn-glycerol 3-phosphate + Acyl-CoA (R02241, EC 2.3.1.51). Catalysed by 1-acyl-sn-glycerol-3-phosphate acyltransferase: HLV38_00555.
* 2,5-Dioxopentanoate <=> 2-Oxoglutarate. 2,5-Dioxopentanoate + NADP+ + H2O <=> 2-Oxoglutarate + NADPH + H+ (R00264, EC 1.2.1.3). Catalysed by aldehyde dehydrogenase (NAD+): HLV38_02420.
* (S)-1-Pyrroline-5-carboxylate <=> L-Proline. L-Proline + NAD+ <=> (S)-1-Pyrroline-5-carboxylate + NADH + H+ (R01248, EC 1.5.1.2). Catalysed by pyrroline-5-carboxylate reductase: proC.
* Phenylpyruvate <=> L-Phenylalanine. L-Phenylalanine + 2-Oxoglutarate <=> Phenylpyruvate + L-Glutamate (R00694, EC 2.6.1.1). Catalysed by aspartate aminotransferase: HLV38_06825.
* Phosphatidate <=> CDP-diacylglycerol. CTP + Phosphatidate <=> Diphosphate + CDP-diacylglycerol (R01799, EC 2.7.7.41). Catalysed by phosphatidate cytidylyltransferase: HLV38_02855.
* 12,18-Didecarboxysiroheme <=> Fe-coproporphyrin III (R12001). Catalysed by Fe-coproporphyrin III synthase: ahbC (HLV38_04780).
* Nitrite <=> Ammonia. Ammonia + 2 H2O + 6 Ferricytochrome c <=> Nitrite + 6 Ferrocytochrome c + 6 H+ (R05712, EC 1.7.2.2). Catalysed by nitrite reductase (cytochrome c-552): HLV38_00915, HLV38_02225.
* D-Glucose 1-phosphate <=> D-Glucose 6-phosphate (R08639, EC 5.4.2.2). Catalysed by phosphoglucomutase: HLV38_05480.
* D-Ribose 5-phosphate <=> 5-Phospho-alpha-D-ribose 1-diphosphate. ATP + D-Ribose 5-phosphate <=> AMP + 5-Phospho-alpha-D-ribose 1-diphosphate (R01049, EC 2.7.6.1). Catalysed by ribose-phosphate pyrophosphokinase: HLV38_06450.
* D-Ribose 5-phosphate + D-Glyceraldehyde 3-phosphate + L-Glutamine <=> Pyridoxal phosphate. D-Ribose 5-phosphate + D-Glyceraldehyde 3-phosphate + L-Glutamine <=> Pyridoxal phosphate + L-Glutamate + 3 H2O + Orthophosphate (R10089, EC 4.3.3.6). Catalysed by pyridoxal 5'-phosphate synthase pdxS subunit: pdxS (HLV38_05455); pyridoxal 5'-phosphate synthase pdxT subunit: pdxT (HLV38_05460).
* CoA <=> Acyl-carrier protein. CoA + Apo-[acyl-carrier protein] <=> Adenosine 3',5'-bisphosphate + Acyl-carrier protein (R01625, EC 2.7.8.7). Catalysed by holo-[acyl-carrier protein] synthase: acpS (HLV38_06130).
* Propanoyl-CoA <=> Propanoyl phosphate. Propanoyl-CoA + Orthophosphate <=> Propanoyl phosphate + CoA (R00921, EC 2.3.1.8). Catalysed by phosphate acetyltransferase: pta.
* L-Glutamate <=> L-Glutamine. L-Glutamine + H2O <=> L-Glutamate + Ammonia (R00256, EC 6.3.5.5). Catalysed by carbamoyl-phosphate synthase large subunit: carB; carbamoyl-phosphate synthase small subunit: carA.
* L-Glutamate <=> D-Glutamate (R00260, EC 5.1.1.3). Catalysed by glutamate racemase: murI (HLV38_02925).
* (4R)-4-Hydroxy-2-oxoglutarate <=> L-erythro-4-Hydroxyglutamate. L-erythro-4-Hydroxyglutamate + 2-Oxoglutarate <=> (4R)-4-Hydroxy-2-oxoglutarate + L-Glutamate (R05052, EC 2.6.1.1). Catalysed by aspartate aminotransferase: HLV38_06825.
* (4R)-4-Hydroxy-2-oxoglutarate <=> L-erythro-4-Hydroxyglutamate. D-Aspartate + (4R)-4-Hydroxy-2-oxoglutarate <=> Oxaloacetate + L-erythro-4-Hydroxyglutamate (R05053, EC 2.6.1.21). Catalysed by D-alanine transaminase: HLV38_04835.
* Pyridoxine <=> Pyridoxine phosphate. ATP + Pyridoxine <=> ADP + Pyridoxine phosphate (R01909, EC 2.7.1.35). Catalysed by pyridoxine kinase: HLV38_04575.
* Glycine <=> L-Threonine. L-Threonine <=> Glycine + Acetaldehyde (R00751, EC 4.1.2.48). Catalysed by threonine aldolase: HLV38_05630.
* Ammonia <=> Hydroxylamine. Ammonia + NAD+ + H2O <=> Hydroxylamine + NADH + H+ (R00143, EC 1.7.99.1). Catalysed by hydroxylamine reductase: hcp (HLV38_03795).
* Ammonia <=> Carbamoyl phosphate. ATP + Ammonia + HCO3- <=> ADP + Carbamoyl phosphate + H2O (R00150, EC 2.7.2.2). Catalysed by carbamate kinase: arcC (HLV38_01910).
* Acetaldehyde <=> Acetate. Acetaldehyde + NAD+ + H2O <=> Acetate + NADH + H+ (R00710, EC 1.2.1.3). Catalysed by aldehyde dehydrogenase (NAD+): HLV38_02420.
* Pyruvate <=> L-Cysteine. L-Cysteine + H2O <=> Hydrogen sulfide + Pyruvate + Ammonia (R00782, EC 4.4.1.13). Catalysed by cysteine-S-conjugate beta-lyase: HLV38_07000.
* L-Cystine <=> Thiocysteine. L-Cystine + H2O <=> Pyruvate + Ammonia + Thiocysteine (R02408, EC 4.4.1.13). Catalysed by cysteine-S-conjugate beta-lyase: HLV38_07000.
* L-Cysteate <=> 3-Sulfopyruvate. L-Cysteate + 2-Oxoglutarate <=> 3-Sulfopyruvate + L-Glutamate (R02433, EC 2.6.1.1). Catalysed by aspartate aminotransferase: HLV38_06825.
* Pyruvate <=> D-Alanine. D-Alanine + 2-Oxoglutarate <=> Pyruvate + D-Glutamate (R01148, EC 2.6.1.21). Catalysed by D-alanine transaminase: HLV38_04835.
* D-Alanine <=> D-Alanyl-D-alanine. ATP + 2 D-Alanine <=> ADP + Orthophosphate + D-Alanyl-D-alanine (R01150, EC 6.3.2.4). Catalysed by D-alanine-D-alanine ligase: HLV38_04530, HLV38_05385.
* D-Alanine <=> O-D-Alanyl-poly(ribitol phosphate). ATP + D-Alanine + Poly(ribitol phosphate) <=> AMP + Diphosphate + O-D-Alanyl-poly(ribitol phosphate) (R02718, EC 6.1.1.13). Catalysed by D-alanine--poly(phosphoribitol) ligase subunit 1: dltA (HLV38_04000); D-alanine--poly(phosphoribitol) ligase subunit 2: dltC (HLV38_04010).
* Pyruvate <=> D-Alanine. D-Amino acid + Pyruvate <=> 2-Oxo acid + D-Alanine (R01344, EC 2.6.1.21). Catalysed by D-alanine transaminase: HLV38_04835.
* 3-Sulfinylpyruvate <=> 3-Sulfino-L-alanine. 3-Sulfino-L-alanine + 2-Oxoglutarate <=> 3-Sulfinylpyruvate + L-Glutamate (R02619, EC 2.6.1.1). Catalysed by aspartate aminotransferase: HLV38_06825.
* L-Cysteine + [Enzyme]-cysteine <=> [Enzyme]-S-sulfanylcysteine. [Enzyme]-cysteine + L-Cysteine <=> [Enzyme]-S-sulfanylcysteine + L-Alanine (R07460, EC 2.8.1.7). Catalysed by cysteine desulfurase: HLV38_00595.
* Mercaptopyruvate <=> L-Cysteine. L-Cysteine + 2-Oxoglutarate <=> Mercaptopyruvate + Glutamate (R00896, EC 2.6.1.1). Catalysed by aspartate aminotransferase: HLV38_06825.
* Oxaloacetate <=> Pyruvate. Oxaloacetate + 2 Sodium cation <=> Pyruvate + CO2 + 2 Sodium cation (R12212, EC 7.2.4.2). Catalysed by oxaloacetate decarboxylase (Na+ extruding) subunit alpha: accB (HLV38_05830).
* L-Threonine O-3-phosphate <=> D-1-Aminopropan-2-ol O-phosphate. L-Threonine O-3-phosphate <=> D-1-Aminopropan-2-ol O-phosphate + CO2 (R06530, EC 4.1.1.81). Catalysed by threonine-phosphate decarboxylase: HLV38_01135.
* 2-Methylpropanoyl-CoA <=> 2-Methylprop-2-enoyl-CoA. 2-Methylpropanoyl-CoA + Acceptor <=> 2-Methylprop-2-enoyl-CoA + Reduced acceptor (R02661, EC 1.3.8.7). Catalysed by acyl-CoA dehydrogenase: HLV38_02590.
* (S)-Methylmalonate semialdehyde <=> Methylmalonate. (S)-Methylmalonate semialdehyde + NAD+ + H2O <=> Methylmalonate + NADH + H+ (R03869, EC 1.2.1.3). Catalysed by aldehyde dehydrogenase (NAD+): HLV38_02420.
* D-Phenylalanine <=> Phenylpyruvate. D-Phenylalanine + 2-Oxoglutarate <=> Phenylpyruvate + D-Glutamate (R01582, EC 2.6.1.21). Catalysed by D-alanine transaminase: HLV38_04835.
* 2-Phenylacetamide <=> Phenylacetic acid. 2-Phenylacetamide + H2O <=> Phenylacetic acid + Ammonia (R02540, EC 3.5.1.4). Catalysed by amidase: HLV38_01285, HLV38_05640.
* D-Fructose 1,6-bisphosphate <=> 6-Deoxy-5-ketofructose 1-phosphate. Methylglyoxal + D-Fructose 1,6-bisphosphate <=> D-Glyceraldehyde 3-phosphate + 6-Deoxy-5-ketofructose 1-phosphate (R10049, EC 2.2.1.11). Catalysed by fructose-bisphosphate aldolase / 6-deoxy-5-ketofructose 1-phosphate synthase: HLV38_04495.
* GTP <=> Guanosine 3'-diphosphate 5'-triphosphate. ATP + GTP <=> AMP + Guanosine 3'-diphosphate 5'-triphosphate (R00429, EC 2.7.6.5). Catalysed by GTP diphosphokinase / guanosine-3',5'-bis(diphosphate) 3'-diphosphatase: HLV38_03720.
* Guanosine 3'-diphosphate 5'-triphosphate <=> Guanosine 3',5'-bis(diphosphate). Guanosine 3'-diphosphate 5'-triphosphate + H2O <=> Guanosine 3',5'-bis(diphosphate) + Orthophosphate (R03409, EC 3.6.1.11, 3.6.1.40). Catalysed by exopolyphosphatase / guanosine-5'-triphosphate,3'-diphosphate pyrophosphatase: HLV38_03855.
* Guanosine 3',5'-bis(diphosphate) <=> GDP. Guanosine 3',5'-bis(diphosphate) + H2O <=> GDP + Diphosphate (R00336, EC 3.1.7.2). Catalysed by GTP diphosphokinase / guanosine-3',5'-bis(diphosphate) 3'-diphosphatase: HLV38_03720.
* Guanine <=> GMP. GMP + Diphosphate <=> Guanine + 5-Phospho-alpha-D-ribose 1-diphosphate (R01229, EC 2.4.2.22, 2.4.2.8). Catalysed by hypoxanthine phosphoribosyltransferase: hpt (HLV38_06895); xanthine phosphoribosyltransferase: HLV38_00240.
* Xanthine <=> Xanthosine 5'-phosphate. Xanthosine 5'-phosphate + Diphosphate <=> Xanthine + 5-Phospho-alpha-D-ribose 1-diphosphate (R02142, EC 2.4.2.22, 2.4.2.8). Catalysed by hypoxanthine phosphoribosyltransferase: hpt; xanthine phosphoribosyltransferase: HLV38_00240.
* dGTP <=> dGMP. dGTP + H2O <=> dGMP + Diphosphate (R01855, EC 3.6.1.-). Catalysed by XTP/dITP diphosphohydrolase: rdgB (HLV38_02620).
* dGTP <=> Deoxyguanosine. dGTP + H2O <=> Deoxyguanosine + Triphosphate (R01856, EC 3.1.5.1). Catalysed by dGTPase: HLV38_00750, HLV38_01960.
* GTP <=> dGTP. GTP + Formate <=> dGTP + CO2 + H2O (R11633, EC 1.1.98.6). Catalysed by ribonucleoside-triphosphate reductase (formate): nrdD (HLV38_00295).
* Dihydrofolate <=> Folate. Dihydrofolate + NAD+ <=> Folate + NADH + H+ (R02235, EC 1.5.1.3). Catalysed by dihydrofolate reductase: HLV38_06310.
* Folate <=> Tetrahydrofolate. Tetrahydrofolate + 2 NAD+ <=> Folate + 2 NADH + 2 H+ (R00937, EC 1.5.1.3). Catalysed by dihydrofolate reductase: HLV38_06310.
* Tetrahydrofolate <=> 10-Formyltetrahydrofolate. L-Methionyl-tRNA + 10-Formyltetrahydrofolate <=> Tetrahydrofolate + N-Formylmethionyl-tRNA (R03940, EC 2.1.2.9). Catalysed by methionyl-tRNA formyltransferase: HLV38_01940.
* Tetrahydrofolate <=> 5,10-Methenyltetrahydrofolate. 5'-Phosphoribosylglycinamide + 5,10-Methenyltetrahydrofolate + H2O <=> 5'-Phosphoribosyl-N-formylglycinamide + Tetrahydrofolate (R04326, EC 2.1.2.2). Catalysed by phosphoribosylglycinamide formyltransferase 1: HLV38_02695.
* Folate <=> Tetrahydrofolate. Tetrahydrofolate + 2 NADP+ <=> Folate + 2 NADPH + 2 H+ (R00940, EC 1.5.1.3). Catalysed by dihydrofolate reductase: HLV38_06310.
* Dihydrofolate <=> Folate. Dihydrofolate + NADP+ <=> Folate + NADPH + H+ (R02236, EC 1.5.1.3). Catalysed by dihydrofolate reductase: HLV38_06310.
* Hydrogen sulfide <=> Thiosulfate. Thiosulfate + Menaquinol <=> Sulfite + Hydrogen sulfide + Menaquinone (R10149, EC 1.8.5.5). Catalysed by thiosulfate reductase / polysulfide reductase chain A: HLV38_01315, HLV38_05530.
* Adenosine <=> Adenine. Adenosine + Orthophosphate <=> Adenine + alpha-D-Ribose 1-phosphate (R01561, EC 2.4.2.1). Catalysed by purine-nucleoside/S-methyl-5'-thioadenosine phosphorylase / adenosine deaminase: HLV38_07325.
* AMP <=> Adenine. AMP + Diphosphate <=> Adenine + 5-Phospho-alpha-D-ribose 1-diphosphate (R00190, EC 2.4.2.7). Catalysed by adenine phosphoribosyltransferase: HLV38_06430.
* dADP <=> dAMP. ATP + dAMP <=> ADP + dADP (R01547, EC 2.7.4.3). Catalysed by adenylate kinase: HLV38_07085.
* ATP <=> dATP. ATP + Formate <=> dATP + CO2 + H2O (R11634, EC 1.1.98.6). Catalysed by ribonucleoside-triphosphate reductase (formate): nrdD.
* Dimethyl sulfide <=> Dimethyl sulfoxide. Dimethyl sulfide + Menaquinone + H2O <=> Dimethyl sulfoxide + Menaquinol (R09501, EC 1.8.5.3). Catalysed by dimethyl sulfoxide reductase iron-sulfur subunit: HLV38_04905, HLV38_06735; dimethyl sulfoxide reductase membrane subunit: nrfD (HLV38_04900), nrfD (HLV38_06740); anaerobic dimethyl sulfoxide reductase subunit A: HLV38_03780, HLV38_04910, HLV38_06730; anaerobic dimethyl sulfoxide reductase subunit B: dmsB (HLV38_03585), HLV38_03775, HLV38_05605, HLV38_06285; anaerobic dimethyl sulfoxide reductase subunit C: HLV38_03580.
* 1-(5'-Phosphoribosyl)-5-amino-4-imidazolecarboxamide <=> 5-Amino-4-imidazolecarboxyamide. 1-(5'-Phosphoribosyl)-5-amino-4-imidazolecarboxamide + Diphosphate <=> 5-Amino-4-imidazolecarboxyamide + 5-Phospho-alpha-D-ribose 1-diphosphate (R04378, EC 2.4.2.7). Catalysed by adenine phosphoribosyltransferase: HLV38_06430.
* IMP <=> Hypoxanthine. IMP + Diphosphate <=> Hypoxanthine + 5-Phospho-alpha-D-ribose 1-diphosphate (R01132, EC 2.4.2.8). Catalysed by hypoxanthine phosphoribosyltransferase: hpt.
